# Cardiolipin Biosynthesis CL(18:1(9Z)/18:4(6Z,9Z,12Z,15Z)/22:5(4Z,7Z,10Z,13Z,16Z)/18:4(6Z,9Z,12Z,15Z)) (PW216798)

Organism: Homo sapiens
Category: Metabolic

## Description
Cardiolipin (CL) is an important component of the inner mitochondrial membrane where it constitutes about 20% of the total lipid composition. It is essential for the optimal function of numerous enzymes that are involved in mitochondrial energy metabolism (Wikipedia). Cardiolipin biosynthesis occurs mainly in the mitochondria, but there also exists an alternative synthesis route for CDP-diacylglycerol that takes place in the endoplasmic reticulum. This second route may supplement this pathway. All membrane-localized enzymes are coloured dark green in the image. First, dihydroxyacetone phosphate (or glycerone phosphate) from glycolysis is used by the cytosolic enzyme glycerol-3-phosphate dehydrogenase [NAD(+)] to synthesize sn-glycerol 3-phosphate. Second, the mitochondrial outer membrane enzyme glycerol-3-phosphate acyltransferase esterifies an acyl-group to the sn-1 position of sn-glycerol 3-phosphate to form 1-acyl-sn-glycerol 3-phosphate (lysophosphatidic acid or LPA). Third, the enzyme 1-acyl-sn-glycerol-3-phosphate acyltransferase converts LPA into phosphatidic acid (PA or 1,2-diacyl-sn-glycerol 3-phosphate) by esterifying an acyl-group to the sn-2 position of the glycerol backbone. PA is then transferred to the inner mitochondrial membrane to continue cardiolipin synthesis. Fourth, magnesium-dependent phosphatidate cytidylyltransferase catalyzes the conversion of PA into CDP-diacylglycerol. Fifth, CDP-diacylglycerol--glycerol-3-phosphate 3-phosphatidyltransferase synthesizes phosphatidylglycerophosphate (PGP). Sixth, phosphatidylglycerophosphatase and protein-tyrosine phosphatase dephosphorylates PGP to form phosphatidylglycerol (PG). Last, cardiolipin synthase catalyzes the synthesis of cardiolipin by transferring a phosphatidyl group from a second CDP-diacylglycerol to PG. It requires a divalent metal cation cofactor.

## Proteins
Glycerol-3-phosphate dehydrogenase [NAD(+)], cytoplasmic (GPD1, P21695); 1-Acyl-sn-glycerol-3-phosphate acyltransferase epsilon (AGPAT5, Q9NUQ2); Phosphatidate cytidylyltransferase 2 (CDS2, O95674); CDP-diacylglycerol--glycerol-3-phosphate 3-phosphatidyltransferase, mitochondrial (PGS1, Q32NB8); Phosphatidylglycerophosphatase and protein-tyrosine phosphatase 1 (PTPMT1, Q8WUK0); Cardiolipin synthase (CRLS1, Q9UJA2); Glycerol-3-phosphate acyltransferase

## Genes in the diagram
GPAM

## Metabolites
Coenzyme A; Cytidine monophosphate; Cytidine triphosphate; Dihydroxyacetone phosphate; Glycerol 3-phosphate; Hydrogen Ion; LysoPA(18:1(9Z)/0:0); NAD; NADH; Oleoyl-CoA; PA(18:1(9Z)/18:4(6Z,9Z,12Z,15Z)); PG(16:0/16:0); Phosphate; Pyrophosphate; Stearidonoyl-CoA; Water

## Reactions among these elements
1. Dihydroxyacetone phosphate + NADH => Glycerol 3-phosphate + NAD; enzyme: Glycerol-3-phosphate dehydrogenase [NAD(+)], cytoplasmic (GPD1)
2. Oleoyl-CoA + Glycerol 3-phosphate => Coenzyme A + LysoPA(18:1(9Z)/0:0); enzyme: Glycerol-3-phosphate acyltransferase (GPAM), glycerol-3-phosphate acyltransferase
3. LysoPA(18:1(9Z)/0:0) + Stearidonoyl-CoA => Coenzyme A + PA(18:1(9Z)/18:4(6Z,9Z,12Z,15Z)); enzyme: 1-Acyl-sn-glycerol-3-phosphate acyltransferase epsilon

## References
PMID 16678169, PMID 21173190, PMID 22409430, PMID 18238778